One subsystem of blankName (saracardoso/Metabolic_Models), a genome-scale metabolic model of Homo sapiens: 4034 reactions and 586 genes (part 4 of 22).

468. MAR05480
   alanine [cytosol] + leucine [extracellular] ⇌ alanine [extracellular] + leucine [cytosol]
   Genes: SLC7A5
   Evidence: PMID 14770309, 14770310
   MetaNetX MNXR105522

469. MAR05481
   alanine [cytosol] + proline [extracellular] ⇌ alanine [extracellular] + proline [cytosol]
   Genes: SLC7A5
   Evidence: PMID 14770309, 14770310
   MetaNetX MNXR105523

470. MAR05482
   alanine [cytosol] + asparagine [extracellular] ⇌ alanine [extracellular] + asparagine [cytosol]
   Genes: SLC7A5
   Evidence: PMID 14770309, 14770310
   MetaNetX MNXR105524

471. MAR05483
   alanine [cytosol] + valine [extracellular] ⇌ alanine [extracellular] + valine [cytosol]
   Genes: SLC7A5
   Evidence: PMID 14770309, 14770310
   MetaNetX MNXR105525

472. MAR05484
   alanine [cytosol] + threonine [extracellular] ⇌ alanine [extracellular] + threonine [cytosol]
   Genes: SLC7A5
   Evidence: PMID 14770309, 14770310
   MetaNetX MNXR105526

473. MAR05485
   alanine [cytosol] + homoserine [extracellular] ⇌ alanine [extracellular] + homoserine [cytosol]
   Genes: SLC7A5
   Evidence: PMID 14770309, 14770310
   MetaNetX MNXR105527

474. MAR05486
   alanine [cytosol] + isoleucine [extracellular] ⇌ alanine [extracellular] + isoleucine [cytosol]
   Genes: SLC7A5
   Evidence: PMID 14770309, 14770310
   MetaNetX MNXR105528

475. MAR05602
   alanine [extracellular] + glycine [cytosol] + Na+ [extracellular] → alanine [cytosol] + glycine [extracellular] + Na+ [cytosol]
   Genes: SLC7A6 or SLC7A5
   Evidence: PMID 14770309, 14770310
   MetaNetX MNXR105629 Closed in the default model.

476. MAR05587
   alanine [cytosol] + glycine [extracellular] + Na+ [extracellular] → alanine [extracellular] + glycine [cytosol] + Na+ [cytosol]
   Genes: SLC7A6 or SLC7A5
   Evidence: PMID 14770309, 14770310
   MetaNetX MNXR105614 Closed in the default model.

477. MAR05603
   alanine [extracellular] + glutamine [cytosol] + Na+ [extracellular] → alanine [cytosol] + glutamine [extracellular] + Na+ [cytosol]
   Genes: SLC7A6 or SLC1A5
   Evidence: PMID 14770309, 14770310
   MetaNetX MNXR95688 Closed in the default model.

478. MAR05618
   alanine [cytosol] + glutamine [extracellular] + Na+ [extracellular] → alanine [extracellular] + glutamine [cytosol] + Na+ [cytosol]
   Genes: SLC7A6 or SLC1A5
   Evidence: PMID 14770309, 14770310
   MetaNetX MNXR100246 Closed in the default model.

479. MAR05604
   alanine [extracellular] + Na+ [extracellular] + serine [cytosol] → alanine [cytosol] + Na+ [cytosol] + serine [extracellular]
   Genes: SLC7A6 or SLC1A5 or SLC1A4
   Evidence: PMID 14770309, 14770310
   MetaNetX MNXR95694 Closed in the default model.

480. MAR05633
   alanine [cytosol] + Na+ [extracellular] + serine [extracellular] → alanine [extracellular] + Na+ [cytosol] + serine [cytosol]
   Genes: SLC7A6 or SLC1A5 or SLC1A4
   Evidence: PMID 14770309, 14770310
   MetaNetX MNXR104330 Closed in the default model.

481. MAR05605
   alanine [extracellular] + methionine [cytosol] + Na+ [extracellular] → alanine [cytosol] + methionine [extracellular] + Na+ [cytosol]
   Genes: SLC7A6 or SLC7A5
   Evidence: PMID 14770309, 14770310
   MetaNetX MNXR105630 Closed in the default model.

482. MAR05648
   alanine [cytosol] + methionine [extracellular] + Na+ [extracellular] → alanine [extracellular] + methionine [cytosol] + Na+ [cytosol]
   Genes: SLC7A6 or SLC7A5
   Evidence: PMID 14770309, 14770310
   MetaNetX MNXR105660 Closed in the default model.

483. MAR05606
   alanine [extracellular] + Na+ [extracellular] + tryptophan [cytosol] → alanine [cytosol] + Na+ [cytosol] + tryptophan [extracellular]
   Genes: SLC7A6 or SLC7A5
   Evidence: PMID 14770309, 14770310
   MetaNetX MNXR105631 Closed in the default model.

484. MAR05663
   alanine [cytosol] + Na+ [extracellular] + tryptophan [extracellular] → alanine [extracellular] + Na+ [cytosol] + tryptophan [cytosol]
   Genes: SLC7A6 or SLC7A5
   Evidence: PMID 14770309, 14770310
   MetaNetX MNXR105675 Closed in the default model.

485. MAR05607
   alanine [extracellular] + Na+ [extracellular] + phenylalanine [cytosol] → alanine [cytosol] + Na+ [cytosol] + phenylalanine [extracellular]
   Genes: SLC7A6 or SLC7A5
   Evidence: PMID 14770309, 14770310
   MetaNetX MNXR105632 Closed in the default model.

486. MAR05678
   alanine [cytosol] + Na+ [extracellular] + phenylalanine [extracellular] → alanine [extracellular] + Na+ [cytosol] + phenylalanine [cytosol]
   Genes: SLC7A6
   Evidence: PMID 14770309, 14770310
   MetaNetX MNXR105690 Closed in the default model.

487. MAR05608
   alanine [extracellular] + Na+ [extracellular] + tyrosine [cytosol] → alanine [cytosol] + Na+ [cytosol] + tyrosine [extracellular]
   Genes: SLC7A6 or SLC7A5
   Evidence: PMID 14770309, 14770310
   MetaNetX MNXR105633 Closed in the default model.

488. MAR05693
   alanine [cytosol] + Na+ [extracellular] + tyrosine [extracellular] → alanine [extracellular] + Na+ [cytosol] + tyrosine [cytosol]
   Genes: SLC7A6
   Evidence: PMID 14770309, 14770310
   MetaNetX MNXR105705 Closed in the default model.

489. MAR05609
   alanine [extracellular] + cysteine [cytosol] + Na+ [extracellular] → alanine [cytosol] + cysteine [extracellular] + Na+ [cytosol]
   Genes: SLC7A6 or SLC1A5 or SLC1A4
   Evidence: PMID 14770309, 14770310
   MetaNetX MNXR95683 Closed in the default model.

490. MAR05708
   alanine [cytosol] + cysteine [extracellular] + Na+ [extracellular] → alanine [extracellular] + cysteine [cytosol] + Na+ [cytosol]
   Genes: SLC7A6 or SLC1A5 or SLC1A4
   Evidence: PMID 14770309, 14770310
   MetaNetX MNXR96987 Closed in the default model.

491. MAR05610
   alanine [extracellular] + leucine [cytosol] + Na+ [extracellular] → alanine [cytosol] + leucine [extracellular] + Na+ [cytosol]
   Genes: SLC7A6 or SLC7A5
   Evidence: PMID 14770309, 14770310
   MetaNetX MNXR105634 Closed in the default model.

492. MAR05723
   alanine [cytosol] + leucine [extracellular] + Na+ [extracellular] → alanine [extracellular] + leucine [cytosol] + Na+ [cytosol]
   Genes: SLC7A6
   Evidence: PMID 14770309, 14770310
   MetaNetX MNXR105730 Closed in the default model.

493. MAR05611
   alanine [extracellular] + Na+ [extracellular] + proline [cytosol] → alanine [cytosol] + Na+ [cytosol] + proline [extracellular]
   Genes: SLC7A6 or SLC7A5
   Evidence: PMID 14770309, 14770310
   MetaNetX MNXR105635 Closed in the default model.

494. MAR05738
   alanine [cytosol] + Na+ [extracellular] + proline [extracellular] → alanine [extracellular] + Na+ [cytosol] + proline [cytosol]
   Genes: SLC7A6
   Evidence: PMID 14770309, 14770310
   MetaNetX MNXR105745 Closed in the default model.

495. MAR05612
   alanine [extracellular] + asparagine [cytosol] + Na+ [extracellular] → alanine [cytosol] + asparagine [extracellular] + Na+ [cytosol]
   Genes: SLC7A6 or SLC1A5
   Evidence: PMID 14770309, 14770310
   MetaNetX MNXR95680 Closed in the default model.

496. MAR05753
   alanine [cytosol] + asparagine [extracellular] + Na+ [extracellular] → alanine [extracellular] + asparagine [cytosol] + Na+ [cytosol]
   Genes: SLC7A6 or SLC1A5
   Evidence: PMID 14770309, 14770310
   MetaNetX MNXR96052 Closed in the default model.

497. MAR05613
   alanine [extracellular] + Na+ [extracellular] + valine [cytosol] → alanine [cytosol] + Na+ [cytosol] + valine [extracellular]
   Genes: SLC7A6 or SLC7A5
   Evidence: PMID 14770309, 14770310
   MetaNetX MNXR105636 Closed in the default model.

498. MAR05768
   alanine [cytosol] + Na+ [extracellular] + valine [extracellular] → alanine [extracellular] + Na+ [cytosol] + valine [cytosol]
   Genes: SLC7A6
   Evidence: PMID 14770309, 14770310
   MetaNetX MNXR105770 Closed in the default model.

499. MAR05614
   alanine [extracellular] + Na+ [extracellular] + threonine [cytosol] → alanine [cytosol] + Na+ [cytosol] + threonine [extracellular]
   Genes: SLC7A6 or SLC1A5 or SLC1A4
   Evidence: PMID 14770309, 14770310
   MetaNetX MNXR95700 Closed in the default model.

500. MAR05783
   alanine [cytosol] + Na+ [extracellular] + threonine [extracellular] → alanine [extracellular] + Na+ [cytosol] + threonine [cytosol]
   Genes: SLC7A6 or SLC1A5 or SLC1A4
   Evidence: PMID 14770309, 14770310
   MetaNetX MNXR104835 Closed in the default model.

501. MAR05615
   alanine [extracellular] + homoserine [cytosol] + Na+ [extracellular] → alanine [cytosol] + homoserine [extracellular] + Na+ [cytosol]
   Genes: SLC7A6 or SLC7A5
   Evidence: PMID 14770309, 14770310
   MetaNetX MNXR105637 Closed in the default model.

502. MAR05798
   alanine [cytosol] + homoserine [extracellular] + Na+ [extracellular] → alanine [extracellular] + homoserine [cytosol] + Na+ [cytosol]
   Genes: SLC7A6
   Evidence: PMID 14770309, 14770310
   MetaNetX MNXR105795 Closed in the default model.

503. MAR05616
   alanine [extracellular] + isoleucine [cytosol] + Na+ [extracellular] → alanine [cytosol] + isoleucine [extracellular] + Na+ [cytosol]
   Genes: SLC7A6 or SLC7A5
   Evidence: PMID 14770309, 14770310
   MetaNetX MNXR105638 Closed in the default model.

504. MAR05813
   alanine [cytosol] + isoleucine [extracellular] + Na+ [extracellular] → alanine [extracellular] + isoleucine [cytosol] + Na+ [cytosol]
   Genes: SLC7A6
   Evidence: PMID 14770309, 14770310
   MetaNetX MNXR105810 Closed in the default model.

505. MAR05832
   alanine [extracellular] + lysine [cytosol] + Na+ [extracellular] → alanine [cytosol] + lysine [extracellular] + Na+ [cytosol]
   Genes: SLC7A6
   Evidence: PMID 14770309, 14770310
   MetaNetX MNXR105829 Closed in the default model.

506. MAR05908
   alanine [cytosol] + lysine [extracellular] → alanine [extracellular] + lysine [cytosol]
   Genes: SLC7A9 and SLC7A6 and SLC3A1
   Evidence: PMID 14770309, 14770310
   MetaNetX MNXR105904 Closed in the default model.

507. MAR05833
   alanine [extracellular] + arginine [cytosol] + Na+ [extracellular] → alanine [cytosol] + arginine [extracellular] + Na+ [cytosol]
   Genes: SLC7A6
   Evidence: PMID 14770309, 14770310
   MetaNetX MNXR105830 Closed in the default model.

508. MAR05924
   alanine [cytosol] + arginine [extracellular] → alanine [extracellular] + arginine [cytosol]
   Genes: SLC7A9 and SLC7A6 and SLC3A1
   Evidence: PMID 14770309, 14770310
   MetaNetX MNXR105920 Closed in the default model.

509. MAR05834
   alanine [extracellular] + Na+ [extracellular] + ornithine [cytosol] → alanine [cytosol] + Na+ [cytosol] + ornithine [extracellular]
   Genes: SLC7A6
   Evidence: PMID 14770309, 14770310
   MetaNetX MNXR105831 Closed in the default model.

510. MAR05940
   alanine [cytosol] + ornithine [extracellular] → alanine [extracellular] + ornithine [cytosol]
   Genes: SLC7A9 and SLC7A6 and SLC3A1
   Evidence: PMID 14770309, 14770310 Closed in the default model.

511. MAR05835
   alanine [extracellular] + histidine [cytosol] + Na+ [extracellular] → alanine [cytosol] + histidine [extracellular] + Na+ [cytosol]
   Genes: SLC7A6
   Evidence: PMID 14770309, 14770310
   MetaNetX MNXR105832 Closed in the default model.

512. MAR05956
   alanine [cytosol] + histidine [extracellular] → alanine [extracellular] + histidine [cytosol]
   Genes: SLC7A9 and SLC7A6 and SLC3A1
   Evidence: PMID 14770309, 14770310
   MetaNetX MNXR105950 Closed in the default model.

513. MAR05836
   alanine [extracellular] + citrulline [cytosol] + Na+ [extracellular] → alanine [cytosol] + citrulline [extracellular] + Na+ [cytosol]
   Genes: SLC7A6
   Evidence: PMID 14770309, 14770310
   MetaNetX MNXR105833 Closed in the default model.

514. MAR05972
   alanine [cytosol] + citrulline [extracellular] → alanine [extracellular] + citrulline [cytosol]
   Genes: SLC7A9 and SLC7A6 and SLC3A1
   Evidence: PMID 14770309, 14770310
   MetaNetX MNXR105966 Closed in the default model.

515. MAR06372
   alanine [extracellular] + H+ [extracellular] → alanine [cytosol] + H+ [cytosol]
   Genes: SLC36A1 or SLC36A4 or SLC36A3 or SLC36A2
   Evidence: PMID 12748860
   MetaNetX MNXR95704 Closed in the default model.

516. MAR05113
   alanine [cytosol] → alanine [mitochondria]
   Genes: SFXN1
   Evidence: PMID 30442778
   MetaNetX MNXR95706

517. MAR04790
   alanine [cytosol] → alanine [peroxisome] Closed in the default model.

518. L-Alanine Reversible Transport via Proton Symport, Lysosomal
   alanine [lysosome] + H+ [lysosome] ⇌ alanine [cytosol] + H+ [cytosol]
   Genes: SLC36A1
   Evidence: PMID 11390972, 11959859
   MetaNetX MNXR95704

519. Transport of L-Cystine in Exchange of L-Alanine by B0, +At Transporter
   alanine [cytosol] + cystine [extracellular] → alanine [extracellular] + cystine [cytosol]
   Genes: SLC7A9 and SLC3A1
   Evidence: PMID 10958334, 19184091, 18195088, 11546643
   MetaNetX MNXR97011 Closed in the default model.

520. MAR09605
   alanine [extracellular] + H+ [cytosol] + Na+ [extracellular] → alanine [cytosol] + H+ [extracellular] + Na+ [cytosol]
   Genes: SLC38A5 Closed in the default model.

521. Transport of Alanine by Y+Lat1 Or Y+Lat2 with Symporter of H
   alanine [extracellular] + arginine [cytosol] + H+ [extracellular] → alanine [cytosol] + arginine [extracellular] + H+ [cytosol]
   Genes: (SLC7A6 and SLC3A2) or (SLC7A7 and SLC3A2)
   Evidence: PMID 11546643, 18195088
   MetaNetX MNXR95707

522. MAR05068
   arginine [extracellular] → arginine [cytosol]
   Genes: SLC7A2 or SLC38A4 or SLC7A1 or SLC7A3
   Evidence: PMID 17466261, 7718542, 10049700, 10072483, 10391915, 10574970, 11004451, 11311135, 11389679, 11557028, 11564694, 11742812, 11827462, 12117417, 12824232, 14574404, 14770310, 7690540, 9751058, 9759917, 12883891, 16288981, 1904693, 4424190, 6432599, 9868191, 15465786, 16082501
   MetaNetX MNXR95951 Closed in the default model.

523. MAR05578
   arginine [cytosol] + lysine [extracellular] ⇌ arginine [extracellular] + lysine [cytosol]
   Genes: SLC7A6 or SLC7A5 or SLC3A2
   Evidence: PMID 14770309, 14770310
   MetaNetX MNXR95944

524. MAR05584
   arginine [cytosol] + citrulline [extracellular] ⇌ arginine [extracellular] + citrulline [cytosol]
   Genes: SLC7A6 or SLC7A5
   Evidence: PMID 14770309, 14770310
   MetaNetX MNXR105611

525. MAR05923
   arginine [extracellular] + glycine [cytosol] → arginine [cytosol] + glycine [extracellular]
   Genes: SLC7A9 and SLC7A6 and SLC3A1
   Evidence: PMID 14770309, 14770310
   MetaNetX MNXR105919 Closed in the default model.

526. MAR05582
   arginine [cytosol] + ornithine [extracellular] → arginine [extracellular] + ornithine [cytosol]
   Genes: SLC7A6 or SLC7A5
   Evidence: PMID 14770309, 14770310
   MetaNetX MNXR95946 Closed in the default model.

527. MAR05925
   arginine [extracellular] + glutamine [cytosol] → arginine [cytosol] + glutamine [extracellular]
   Genes: SLC7A9 and SLC7A6 and SLC3A1
   Evidence: PMID 14770309, 14770310
   MetaNetX MNXR105921 Closed in the default model.

528. MAR05583
   arginine [cytosol] + histidine [extracellular] → arginine [extracellular] + histidine [cytosol]
   Genes: SLC7A6 or SLC7A5
   Evidence: PMID 14770309, 14770310
   MetaNetX MNXR105610 Closed in the default model.

529. MAR05926
   arginine [extracellular] + serine [cytosol] → arginine [cytosol] + serine [extracellular]
   Genes: SLC7A9 and SLC7A6 and SLC3A1
   Evidence: PMID 14770309, 14770310
   MetaNetX MNXR105922 Closed in the default model.

530. MAR05828
   arginine [cytosol] + glycine [extracellular] + Na+ [extracellular] → arginine [extracellular] + glycine [cytosol] + Na+ [cytosol]
   Genes: SLC7A6
   Evidence: PMID 14770309, 14770310
   MetaNetX MNXR105825 Closed in the default model.

531. MAR05927
   arginine [extracellular] + methionine [cytosol] → arginine [cytosol] + methionine [extracellular]
   Genes: SLC7A9 and SLC7A6 and SLC3A1
   Evidence: PMID 14770309, 14770310
   MetaNetX MNXR105923 Closed in the default model.

532. MAR05838
   arginine [cytosol] + glutamine [extracellular] + Na+ [extracellular] → arginine [extracellular] + glutamine [cytosol] + Na+ [cytosol]
   Genes: SLC7A6
   Evidence: PMID 14770309, 14770310
   MetaNetX MNXR105835 Closed in the default model.

533. MAR05928
   arginine [extracellular] + tryptophan [cytosol] → arginine [cytosol] + tryptophan [extracellular]
   Genes: SLC7A9 and SLC7A6 and SLC3A1
   Evidence: PMID 14770309, 14770310
   MetaNetX MNXR105924 Closed in the default model.

534. MAR05843
   arginine [cytosol] + Na+ [extracellular] + serine [extracellular] → arginine [extracellular] + Na+ [cytosol] + serine [cytosol]
   Genes: SLC7A6
   Evidence: PMID 14770309, 14770310
   MetaNetX MNXR105839 Closed in the default model.

535. MAR05929
   arginine [extracellular] + phenylalanine [cytosol] → arginine [cytosol] + phenylalanine [extracellular]
   Genes: SLC7A9 and SLC7A6 and SLC3A1
   Evidence: PMID 14770309, 14770310
   MetaNetX MNXR105925 Closed in the default model.

536. MAR05848
   arginine [cytosol] + methionine [extracellular] + Na+ [extracellular] → arginine [extracellular] + methionine [cytosol] + Na+ [cytosol]
   Genes: SLC7A6
   Evidence: PMID 14770309, 14770310
   MetaNetX MNXR105844 Closed in the default model.

537. MAR05930
   arginine [extracellular] + tyrosine [cytosol] → arginine [cytosol] + tyrosine [extracellular]
   Genes: SLC7A9 and SLC7A6 and SLC3A1
   Evidence: PMID 14770309, 14770310
   MetaNetX MNXR105926 Closed in the default model.

538. MAR05853
   arginine [cytosol] + Na+ [extracellular] + tryptophan [extracellular] → arginine [extracellular] + Na+ [cytosol] + tryptophan [cytosol]
   Genes: SLC7A6
   Evidence: PMID 14770309, 14770310
   MetaNetX MNXR105849 Closed in the default model.

539. MAR05931
   arginine [extracellular] + cysteine [cytosol] → arginine [cytosol] + cysteine [extracellular]
   Genes: SLC7A9 and SLC7A6 and SLC3A1
   Evidence: PMID 14770309, 14770310
   MetaNetX MNXR105927 Closed in the default model.

540. MAR05858
   arginine [cytosol] + Na+ [extracellular] + phenylalanine [extracellular] → arginine [extracellular] + Na+ [cytosol] + phenylalanine [cytosol]
   Genes: SLC7A6
   Evidence: PMID 14770309, 14770310
   MetaNetX MNXR105854 Closed in the default model.

541. MAR05932
   arginine [extracellular] + leucine [cytosol] → arginine [cytosol] + leucine [extracellular]
   Genes: SLC7A9 and SLC7A6 and SLC3A1
   Evidence: PMID 14770309, 14770310
   MetaNetX MNXR105928 Closed in the default model.

542. MAR05863
   arginine [cytosol] + Na+ [extracellular] + tyrosine [extracellular] → arginine [extracellular] + Na+ [cytosol] + tyrosine [cytosol]
   Genes: SLC7A6
   Evidence: PMID 14770309, 14770310
   MetaNetX MNXR105859 Closed in the default model.

543. MAR05933
   arginine [extracellular] + proline [cytosol] → arginine [cytosol] + proline [extracellular]
   Genes: SLC7A9 and SLC7A6 and SLC3A1
   Evidence: PMID 14770309, 14770310
   MetaNetX MNXR105929 Closed in the default model.

544. MAR05868
   arginine [cytosol] + cysteine [extracellular] + Na+ [extracellular] → arginine [extracellular] + cysteine [cytosol] + Na+ [cytosol]
   Genes: SLC7A6
   Evidence: PMID 14770309, 14770310
   MetaNetX MNXR105864 Closed in the default model.

545. MAR05934
   arginine [extracellular] + asparagine [cytosol] → arginine [cytosol] + asparagine [extracellular]
   Genes: SLC7A9 and SLC7A6 and SLC3A1
   Evidence: PMID 14770309, 14770310
   MetaNetX MNXR105930 Closed in the default model.

546. MAR05873
   arginine [cytosol] + leucine [extracellular] + Na+ [extracellular] → arginine [extracellular] + leucine [cytosol] + Na+ [cytosol]
   Genes: SLC7A6 or SLC7A7 or SLC3A2
   Evidence: PMID 14770309, 14770310
   MetaNetX MNXR105869 Closed in the default model.

547. MAR05935
   arginine [extracellular] + valine [cytosol] → arginine [cytosol] + valine [extracellular]
   Genes: SLC7A9 and SLC7A6 and SLC3A1
   Evidence: PMID 14770309, 14770310
   MetaNetX MNXR105931 Closed in the default model.

548. MAR05878
   arginine [cytosol] + Na+ [extracellular] + proline [extracellular] → arginine [extracellular] + Na+ [cytosol] + proline [cytosol]
   Genes: SLC7A6
   Evidence: PMID 14770309, 14770310
   MetaNetX MNXR105874 Closed in the default model.

549. MAR05936
   arginine [extracellular] + threonine [cytosol] → arginine [cytosol] + threonine [extracellular]
   Genes: SLC7A9 and SLC7A6 and SLC3A1
   Evidence: PMID 14770309, 14770310
   MetaNetX MNXR105932 Closed in the default model.

550. MAR05883
   arginine [cytosol] + asparagine [extracellular] + Na+ [extracellular] → arginine [extracellular] + asparagine [cytosol] + Na+ [cytosol]
   Genes: SLC7A6
   Evidence: PMID 14770309, 14770310
   MetaNetX MNXR105879 Closed in the default model.

551. MAR05937
   arginine [extracellular] + homoserine [cytosol] → arginine [cytosol] + homoserine [extracellular]
   Genes: SLC7A9 and SLC7A6 and SLC3A1
   Evidence: PMID 14770309, 14770310
   MetaNetX MNXR105933 Closed in the default model.

552. MAR05888
   arginine [cytosol] + Na+ [extracellular] + valine [extracellular] → arginine [extracellular] + Na+ [cytosol] + valine [cytosol]
   Genes: SLC7A6
   Evidence: PMID 14770309, 14770310
   MetaNetX MNXR105884 Closed in the default model.

553. MAR05938
   arginine [extracellular] + isoleucine [cytosol] → arginine [cytosol] + isoleucine [extracellular]
   Genes: SLC7A9 and SLC7A6 and SLC3A1
   Evidence: PMID 14770309, 14770310
   MetaNetX MNXR105934 Closed in the default model.

554. MAR05893
   arginine [cytosol] + Na+ [extracellular] + threonine [extracellular] → arginine [extracellular] + Na+ [cytosol] + threonine [cytosol]
   Genes: SLC7A6
   Evidence: PMID 14770309, 14770310
   MetaNetX MNXR105889 Closed in the default model.

555. MAR08629
   arginine [extracellular] + Na+ [extracellular] → arginine [cytosol] + Na+ [cytosol]
   Genes: SLC6A14
   MetaNetX MNXR95955 Closed in the default model.

556. MAR05898
   arginine [cytosol] + homoserine [extracellular] + Na+ [extracellular] → arginine [extracellular] + homoserine [cytosol] + Na+ [cytosol]
   Genes: SLC7A6
   Evidence: PMID 14770309, 14770310
   MetaNetX MNXR105894 Closed in the default model.

557. MAR09592
   arginine [extracellular] + chloride [extracellular] + 2 Na+ [extracellular] → arginine [cytosol] + chloride [cytosol] + 2 Na+ [cytosol]
   Genes: SLC6A9 or SLC6A14 Closed in the default model.

558. MAR05903
   arginine [cytosol] + isoleucine [extracellular] + Na+ [extracellular] → arginine [extracellular] + isoleucine [cytosol] + Na+ [cytosol]
   Genes: SLC7A6
   Evidence: PMID 14770309, 14770310
   MetaNetX MNXR105899 Closed in the default model.

559. Arginine Transport by B0At3
   arginine [extracellular] + chloride [extracellular] + Na+ [extracellular] → arginine [cytosol] + chloride [cytosol] + Na+ [cytosol]
   Genes: CLTRN and SLC6A18 Closed in the default model.

560. MAR06299
   arginine [cytosol] + lysine [mitochondria] + H+ [inner mitochondria] → arginine [mitochondria] + H+ [mitochondria] + lysine [cytosol]
   Genes: SLC25A2
   Evidence: PMID 14598172
   MetaNetX MNXR106275 Closed in the default model.

561. MAR06300
   arginine [mitochondria] + lysine [cytosol] + H+ [inner mitochondria] → arginine [cytosol] + H+ [mitochondria] + lysine [mitochondria]
   Genes: SLC25A2
   Evidence: PMID 14598172
   MetaNetX MNXR106279 Closed in the default model.

562. MAR06308
   arginine [cytosol] + ornithine [mitochondria] + H+ [inner mitochondria] → arginine [mitochondria] + H+ [mitochondria] + ornithine [cytosol]
   Genes: SLC25A15 or SLC25A2
   Evidence: PMID 14598172
   MetaNetX MNXR106283 Closed in the default model.

563. MAR06307
   arginine [mitochondria] + ornithine [cytosol] + H+ [inner mitochondria] → arginine [cytosol] + H+ [mitochondria] + ornithine [mitochondria]
   Genes: SLC25A15 or SLC25A2
   Evidence: PMID 14598172
   MetaNetX MNXR106280 Closed in the default model.

564. MAR06310
   arginine [cytosol] + histidine [mitochondria] + H+ [inner mitochondria] → arginine [mitochondria] + H+ [mitochondria] + histidine [cytosol]
   Genes: SLC25A2
   Evidence: PMID 14598172
   MetaNetX MNXR106286 Closed in the default model.

565. MAR06309
   arginine [mitochondria] + H+ [cytosol] + histidine [cytosol] → arginine [cytosol] + H+ [mitochondria] + histidine [mitochondria]
   Genes: SLC25A2
   Evidence: PMID 14598172
   MetaNetX MNXR100651 Closed in the default model.

566. MAR06312
   arginine [cytosol] + citrulline [mitochondria] + H+ [inner mitochondria] → arginine [mitochondria] + citrulline [cytosol] + H+ [mitochondria]
   Genes: SLC25A2
   Evidence: PMID 14598172
   MetaNetX MNXR106290 Closed in the default model.

567. MAR06311
   arginine [mitochondria] + citrulline [cytosol] + H+ [cytosol] → arginine [cytosol] + citrulline [mitochondria] + H+ [mitochondria]
   Genes: SLC25A2
   Evidence: PMID 14598172
   MetaNetX MNXR106281 Closed in the default model.

568. MAR06323
   arginine [cytosol] + H+ [inner mitochondria] → arginine [mitochondria] + H+ [mitochondria]
   Genes: SLC25A15 or SLC25A2
   Evidence: PMID 14598172, 18406340
   MetaNetX MNXR95954 Closed in the default model.

569. MAR06324
   arginine [mitochondria] + H+ [cytosol] → arginine [cytosol] + H+ [mitochondria]
   Genes: SLC25A15 or SLC25A2
   Evidence: PMID 14598172, 8132483
   MetaNetX MNXR95954 Closed in the default model.

570. Arginine Mitochondrial Transport via Ornithine Carrier, EC 4.3.2.1
   arginine [cytosol] + H+ [mitochondria] → arginine [mitochondria] + H+ [cytosol]
   Genes: SLC25A15 or SLC25A2
   Evidence: PMID 14598172
   MetaNetX MNXR95954 Closed in the default model.

571. Transport of Glutamine by Y+Lat1 Or Y+Lat2 with Symporter of H
   arginine [cytosol] + glutamine [extracellular] + H+ [extracellular] → arginine [extracellular] + glutamine [cytosol] + H+ [cytosol]
   Genes: (SLC7A6 and SLC3A2) or (SLC7A7 and SLC3A2)
   Evidence: PMID 11546643, 18195088
   MetaNetX MNXR100264

572. Putrescine Export via Putrescine/Arginine Exchanger, EC 3.6.3.44
   arginine [extracellular] + putrescine [cytosol] → arginine [cytosol] + putrescine [extracellular]
   Genes: SLC7A7 and SLC3A2

573. Transport of L-Histidine by Y+Lat1 Or Y+Lat2 Transporters
   arginine [cytosol] + histidine [extracellular] + Na+ [extracellular] → arginine [extracellular] + histidine [cytosol] + Na+ [cytosol]
   Genes: (SLC7A6 and SLC3A2) or (SLC7A7 and SLC3A2)
   Evidence: PMID 11546643, 18195088
   MetaNetX MNXR100650

574. Transport by Y+Lat-2 into Extracellular Space
   arginine [extracellular] + N1-acetylspermidine [cytosol] → arginine [cytosol] + N1-acetylspermidine [extracellular]
   Genes: SLC7A6 and SLC3A2
   Evidence: PMID 18660501

575. Transport of Histidine by Y+Lat1 Or Y+Lat2 with Symporter of H
   arginine [cytosol] + H+ [extracellular] + histidine [extracellular] → arginine [extracellular] + H+ [cytosol] + histidine [cytosol]
   Genes: (SLC7A6 and SLC3A2) or (SLC7A7 and SLC3A2)
   Evidence: PMID 11546643, 18195088
   MetaNetX MNXR100651

576. MAR05070
   histidine [cytosol] → histidine [extracellular]
   Genes: (SLC7A8 and SLC3A2) or SLC7A2 or SLC7A5 or SLC36A1 or SLC7A1 or SLC43A1 or SLC7A7 or SLC7A3 or SLC43A2
   Evidence: PMID 14770310, 11004451, 15465786, 16082501, 17466261, 7718542, 10049700, 10072483, 10391915, 10574970, 11311135, 11389679, 11557028, 11564694, 11742812, 11827462, 12117417, 12824232, 14574404, 7690540, 9751058, 9759917, 12883891, 16288981, 1904693, 4424190, 6432599, 9868191
   MetaNetX MNXR100649 Closed in the default model.

577. MAR05333
   histidine [extracellular] + Na+ [extracellular] → histidine [cytosol] + Na+ [cytosol]
   Genes: SLC38A2 or SLC38A4 or SLC6A14
   Evidence: PMID 10823827, 12845534
   MetaNetX MNXR100646 Closed in the default model.

578. MAR05580
   histidine [cytosol] + lysine [extracellular] → histidine [extracellular] + lysine [cytosol]
   Genes: SLC7A6 or SLC7A5
   Evidence: PMID 14770309, 14770310
   MetaNetX MNXR105608 Closed in the default model.

579. MAR05335
   H+ [cytosol] + histidine [extracellular] + 2 Na+ [extracellular] → H+ [extracellular] + histidine [cytosol] + 2 Na+ [cytosol]
   Genes: SLC38A3
   MetaNetX MNXR100648 Closed in the default model.

580. MAR05585
   histidine [cytosol] + ornithine [extracellular] → histidine [extracellular] + ornithine [cytosol]
   Genes: SLC7A6 or SLC7A5
   Evidence: PMID 14770309, 14770310
   MetaNetX MNXR105612 Closed in the default model.

581. MAR05586
   citrulline [cytosol] + histidine [extracellular] → citrulline [extracellular] + histidine [cytosol]
   Genes: SLC7A6 or SLC7A5
   Evidence: PMID 14770309, 14770310
   MetaNetX MNXR105613 Closed in the default model.

582. MAR04995
   citrulline [extracellular] + H+ [extracellular] + ornithine [cytosol] → citrulline [cytosol] + H+ [cytosol] + ornithine [extracellular]
   Evidence: PMID 14770309, 14770310
   MetaNetX MNXR105405 Closed in the default model.

583. MAR04849
   citrulline [cytosol] → citrulline [extracellular]
   Genes: SLC7A2
   Evidence: PMID 14770310, 11004451, 15465786, 16082501, 17466261, 7718542, 10049700, 10072483, 10391915, 10574970, 11311135, 11389679, 11557028, 11564694, 11742812, 11827462, 12117417, 12824232, 14574404, 7690540, 9751058, 9759917, 12883891, 16288981, 1904693, 4424190, 6432599, 9868191
   MetaNetX MNXR96735 Closed in the default model.

584. MAR05971
   citrulline [extracellular] + glycine [cytosol] → citrulline [cytosol] + glycine [extracellular]
   Genes: SLC7A9 and SLC7A6 and SLC3A1
   Evidence: PMID 14770309, 14770310
   MetaNetX MNXR105965 Closed in the default model.

585. MAR05581
   citrulline [cytosol] + lysine [extracellular] → citrulline [extracellular] + lysine [cytosol]
   Genes: SLC7A6 or SLC7A5
   Evidence: PMID 14770309, 14770310
   MetaNetX MNXR105609 Closed in the default model.

586. MAR05973
   citrulline [extracellular] + glutamine [cytosol] → citrulline [cytosol] + glutamine [extracellular]
   Genes: SLC7A9 and SLC7A6 and SLC3A1
   Evidence: PMID 14770309, 14770310
   MetaNetX MNXR105967 Closed in the default model.

587. MAR05831
   citrulline [cytosol] + glycine [extracellular] + Na+ [extracellular] → citrulline [extracellular] + glycine [cytosol] + Na+ [cytosol]
   Genes: SLC7A6
   Evidence: PMID 14770309, 14770310
   MetaNetX MNXR105828 Closed in the default model.

588. MAR05974
   citrulline [extracellular] + serine [cytosol] → citrulline [cytosol] + serine [extracellular]
   Genes: SLC7A9 and SLC7A6 and SLC3A1
   Evidence: PMID 14770309, 14770310
   MetaNetX MNXR105968 Closed in the default model.

589. MAR05841
   citrulline [cytosol] + glutamine [extracellular] + Na+ [extracellular] → citrulline [extracellular] + glutamine [cytosol] + Na+ [cytosol]
   Genes: SLC7A6
   Evidence: PMID 14770309, 14770310
   MetaNetX MNXR105838 Closed in the default model.

590. MAR05975
   citrulline [extracellular] + methionine [cytosol] → citrulline [cytosol] + methionine [extracellular]
   Genes: SLC7A9 and SLC7A6 and SLC3A1
   Evidence: PMID 14770309, 14770310
   MetaNetX MNXR105969 Closed in the default model.

591. MAR05846
   citrulline [cytosol] + Na+ [extracellular] + serine [extracellular] → citrulline [extracellular] + Na+ [cytosol] + serine [cytosol]
   Genes: SLC7A6
   Evidence: PMID 14770309, 14770310
   MetaNetX MNXR105842 Closed in the default model.

592. MAR05976
   citrulline [extracellular] + tryptophan [cytosol] → citrulline [cytosol] + tryptophan [extracellular]
   Genes: SLC7A9 and SLC7A6 and SLC3A1
   Evidence: PMID 14770309, 14770310
   MetaNetX MNXR105970 Closed in the default model.

593. MAR05851
   citrulline [cytosol] + methionine [extracellular] + Na+ [extracellular] → citrulline [extracellular] + methionine [cytosol] + Na+ [cytosol]
   Genes: SLC7A6
   Evidence: PMID 14770309, 14770310
   MetaNetX MNXR105847 Closed in the default model.

594. MAR05977
   citrulline [extracellular] + phenylalanine [cytosol] → citrulline [cytosol] + phenylalanine [extracellular]
   Genes: SLC7A9 and SLC7A6 and SLC3A1
   Evidence: PMID 14770309, 14770310
   MetaNetX MNXR105971 Closed in the default model.

595. MAR05856
   citrulline [cytosol] + Na+ [extracellular] + tryptophan [extracellular] → citrulline [extracellular] + Na+ [cytosol] + tryptophan [cytosol]
   Genes: SLC7A6
   Evidence: PMID 14770309, 14770310
   MetaNetX MNXR105852 Closed in the default model.

596. MAR05978
   citrulline [extracellular] + tyrosine [cytosol] → citrulline [cytosol] + tyrosine [extracellular]
   Genes: SLC7A9 and SLC7A6 and SLC3A1
   Evidence: PMID 14770309, 14770310
   MetaNetX MNXR105972 Closed in the default model.

597. MAR05861
   citrulline [cytosol] + Na+ [extracellular] + phenylalanine [extracellular] → citrulline [extracellular] + Na+ [cytosol] + phenylalanine [cytosol]
   Genes: SLC7A6
   Evidence: PMID 14770309, 14770310
   MetaNetX MNXR105857 Closed in the default model.

598. MAR05979
   citrulline [extracellular] + cysteine [cytosol] → citrulline [cytosol] + cysteine [extracellular]
   Genes: SLC7A9 and SLC7A6 and SLC3A1
   Evidence: PMID 14770309, 14770310
   MetaNetX MNXR105973 Closed in the default model.

599. MAR05866
   citrulline [cytosol] + Na+ [extracellular] + tyrosine [extracellular] → citrulline [extracellular] + Na+ [cytosol] + tyrosine [cytosol]
   Genes: SLC7A6
   Evidence: PMID 14770309, 14770310
   MetaNetX MNXR105862 Closed in the default model.

600. MAR05980
   citrulline [extracellular] + leucine [cytosol] → citrulline [cytosol] + leucine [extracellular]
   Genes: SLC7A9 and SLC7A6 and SLC3A1
   Evidence: PMID 14770309, 14770310
   MetaNetX MNXR105974 Closed in the default model.

601. MAR05871
   citrulline [cytosol] + cysteine [extracellular] + Na+ [extracellular] → citrulline [extracellular] + cysteine [cytosol] + Na+ [cytosol]
   Genes: SLC7A6
   Evidence: PMID 14770309, 14770310
   MetaNetX MNXR105867 Closed in the default model.

602. MAR05981
   citrulline [extracellular] + proline [cytosol] → citrulline [cytosol] + proline [extracellular]
   Genes: SLC7A9 and SLC7A6 and SLC3A1
   Evidence: PMID 14770309, 14770310
   MetaNetX MNXR105975 Closed in the default model.

603. MAR05876
   citrulline [cytosol] + leucine [extracellular] + Na+ [extracellular] → citrulline [extracellular] + leucine [cytosol] + Na+ [cytosol]
   Genes: SLC7A6
   Evidence: PMID 14770309, 14770310
   MetaNetX MNXR105872 Closed in the default model.

604. MAR05982
   asparagine [cytosol] + citrulline [extracellular] → asparagine [extracellular] + citrulline [cytosol]
   Genes: SLC7A9 and SLC7A6 and SLC3A1
   Evidence: PMID 14770309, 14770310
   MetaNetX MNXR105976 Closed in the default model.

605. MAR05088
   asparagine [extracellular] → asparagine [cytosol]
   Genes: (SLC7A8 and SLC3A2) or SLC7A2 or SLC7A5 or SLC36A1 or SLC7A1 or SLC43A1 or SLC7A7 or SLC7A3 or SLC43A2
   Evidence: PMID 12930836, 16288981, 911815, 10049700, 10574970, 11389679, 11557028, 11564694, 12824232, 14574404
   MetaNetX MNXR96069 Closed in the default model.

606. MAR05468
   asparagine [cytosol] + glycine [extracellular] ⇌ asparagine [extracellular] + glycine [cytosol]
   Genes: SLC7A5
   Evidence: PMID 14770309, 14770310
   MetaNetX MNXR105512

607. MAR05311
   asparagine [extracellular] + Na+ [extracellular] → asparagine [cytosol] + Na+ [cytosol]
   Genes: SLC6A15 or SLC38A1 or SLC38A2 or SLC38A4 or SLC6A14
   Evidence: PMID 12845534, 10823827, 11452978, 15632147
   MetaNetX MNXR96057 Closed in the default model.

608. MAR05495
   asparagine [cytosol] + glutamine [extracellular] ⇌ asparagine [extracellular] + glutamine [cytosol]
   Genes: SLC7A5
   Evidence: PMID 14770309, 14770310
   MetaNetX MNXR105535

609. MAR05313
   asparagine [extracellular] + H+ [cytosol] + 2 Na+ [extracellular] → asparagine [cytosol] + H+ [extracellular] + 2 Na+ [cytosol]
   Genes: SLC38A5 or SLC38A3
   MetaNetX MNXR96068 Closed in the default model.

610. MAR05507
   asparagine [cytosol] + serine [extracellular] ⇌ asparagine [extracellular] + serine [cytosol]
   Genes: SLC7A5
   Evidence: PMID 14770309, 14770310
   MetaNetX MNXR105546

611. MAR05518
   asparagine [cytosol] + methionine [extracellular] ⇌ asparagine [extracellular] + methionine [cytosol]
   Genes: SLC7A5
   Evidence: PMID 14770309, 14770310
   MetaNetX MNXR105556

612. MAR05545
   asparagine [cytosol] + tyrosine [extracellular] ⇌ asparagine [extracellular] + tyrosine [cytosol]
   Genes: SLC7A5
   Evidence: PMID 14770309, 14770310
   MetaNetX MNXR105576

613. MAR05552
   asparagine [cytosol] + cysteine [extracellular] ⇌ asparagine [extracellular] + cysteine [cytosol]
   Genes: SLC7A5
   Evidence: PMID 14770309, 14770310
   MetaNetX MNXR105583

614. MAR05558
   asparagine [cytosol] + leucine [extracellular] ⇌ asparagine [extracellular] + leucine [cytosol]
   Genes: SLC7A5
   Evidence: PMID 14770309, 14770310
   MetaNetX MNXR105589

615. MAR05563
   asparagine [cytosol] + proline [extracellular] ⇌ asparagine [extracellular] + proline [cytosol]
   Genes: SLC7A5
   Evidence: PMID 14770309, 14770310
   MetaNetX MNXR105592

616. MAR05568
   asparagine [cytosol] + valine [extracellular] ⇌ asparagine [extracellular] + valine [cytosol]
   Genes: SLC7A5
   Evidence: PMID 14770309, 14770310
   MetaNetX MNXR105597

617. MAR05569
   asparagine [cytosol] + threonine [extracellular] ⇌ asparagine [extracellular] + threonine [cytosol]
   Genes: SLC7A5
   Evidence: PMID 14770309, 14770310
   MetaNetX MNXR105598

618. MAR05570
   asparagine [cytosol] + homoserine [extracellular] ⇌ asparagine [extracellular] + homoserine [cytosol]
   Genes: SLC7A5
   Evidence: PMID 14770309, 14770310
   MetaNetX MNXR105599

619. MAR05571
   asparagine [cytosol] + isoleucine [extracellular] ⇌ asparagine [extracellular] + isoleucine [cytosol]
   Genes: SLC7A5
   Evidence: PMID 14770309, 14770310
   MetaNetX MNXR105600

620. MAR05752
   asparagine [extracellular] + glycine [cytosol] + Na+ [extracellular] → asparagine [cytosol] + glycine [extracellular] + Na+ [cytosol]
   Genes: SLC7A6
   Evidence: PMID 14770309, 14770310
   MetaNetX MNXR105759 Closed in the default model.

621. MAR05528
   asparagine [cytosol] + tryptophan [extracellular] → asparagine [extracellular] + tryptophan [cytosol]
   Genes: SLC7A5 or ABCA1
   Evidence: PMID 14770309, 14770310
   MetaNetX MNXR105566 Closed in the default model.

Subsystem: Transport reactions